blankName (saracardoso/Metabolic_Models): Carnitine shuttle (peroxisomal)
Organism: Homo sapiens
8 reactions and 7 genes.

- L-carnitine [cytosol] + malonyl-carnitin [peroxisome] ⇌ L-carnitine [peroxisome] + malonyl-carnitin [cytosol]. MAR03027, no gene assigned. PMID 14598172, 18406340, 6361812, 8132483, 1735445, 1988962, 2351134, 2355017, 7892212.
- CoA + malonyl-carnitin ⇌ L-carnitine + malonyl-CoA in the peroxisome. MAR03028 (EC 2.3.1.21), encoded by CPT1A or CPT1C or CPT1B. PMID 1735445, 1988962, 2355017, 6361812, 7892212.
- L-carnitine [cytosol] + O-acetylcarnitine [peroxisome] ⇌ L-carnitine [peroxisome] + O-acetylcarnitine [cytosol]. MAR03029, encoded by CRAT. PMID 14598172, 1735445, 18406340, 1988962, 2351134, 2355017, 6361812, 7892212, 8132483.
- CoA + O-acetylcarnitine ⇌ acetyl-CoA + L-carnitine in the peroxisome. MAR03030 (EC 2.3.1.7), encoded by CRAT. PMID 2351134, 12562770, 14598172, 2351134, 6361812, 8132483.
- L-carnitine [cytosol] + L-octanoylcarnitine [peroxisome] ⇌ L-carnitine [peroxisome] + L-octanoylcarnitine [cytosol]. MAR03033, encoded by SLC25A20 or SLC25A29. PMID 14598172, 18406340, 6361812, 8132483, 1735445, 1988962, 2351134, 2355017, 7892212.
- CoA + L-octanoylcarnitine ⇌ L-carnitine + octanoyl-CoA in the peroxisome. MAR03034 (EC 2.3.1.137), encoded by CROT. PMID 1735445, 1988962, 2355017, 6361812, 7892212.
- L-carnitine [cytosol] + O-propanoylcarnitine [peroxisome] ⇌ L-carnitine [peroxisome] + O-propanoylcarnitine [cytosol]. MAR03035, encoded by SLC25A20 or SLC25A29.
- CoA + O-propanoylcarnitine ⇌ L-carnitine + propanoyl-CoA in the peroxisome. MAR03037 (EC 2.3.1.137), encoded by CRAT. PMID 2351134, 12562770.